AGORA2 Escherichia coli 2 3916: Fatty acid oxidation
Organism: Escherichia coli 2 3916
21 reactions and 21 genes.

reaction | equation | compartment | EC | gene rule | PMID
ACACT2r: acetyl-CoA C-acyltransferase (butanoyl-CoA) (r) | Acetyl-CoA + Butanoyl-CoA ⇌ 3-Oxohexanoyl-CoA + Coenzyme A | cytosol | 2.3.1.16 | (EC23916_RS03600 or WP_000438725.1 or WP_000531952.1 or EC23916_RS23905 or EC23916_RS29445) or (WP_000656030.1 or EC23916_RS03600 or WP_000786547.1 or EC23916_RS17095 or EC23916_RS29445 or EC23916_RS23905) | -
ACACT3r: acetyl-CoA C-acyltransferase (hexanoyl-CoA) (r) | Acetyl-CoA + Hexanoyl-CoA (n-C6:0CoA) ⇌ 3-Oxooctanoyl-CoA + Coenzyme A | cytosol | 2.3.1.16 | WP_000438725.1 or EC23916_RS23905 or EC23916_RS29445 or WP_000531952.1 or EC23916_RS03600 | -
ACACT4r: acetyl-CoA C-acyltransferase (octanoyl-CoA) (r) | Acetyl-CoA + Octanoyl-CoA (n-C8:0CoA) ⇌ 3-Oxodecanoyl-CoA + Coenzyme A | cytosol | 2.3.1.16 | EC23916_RS03600 or WP_000438725.1 or EC23916_RS23905 or EC23916_RS29445 or WP_000531952.1 | -
ACACT5r: acetyl-CoA C-acyltransferase (decanoyl-CoA) (r) | Acetyl-CoA + Decanoyl-CoA (n-C10:0CoA) ⇌ 3-Oxododecanoyl-CoA + Coenzyme A | cytosol | 2.3.1.16 | EC23916_RS03600 or WP_000531952.1 or EC23916_RS23905 or EC23916_RS29445 or WP_000438725.1 | -
ACACT6r: acetyl-CoA C-acyltransferase (dodecanoyl-CoA) (r) | Acetyl-CoA + Dodecanoyl-CoA (n-C12:0CoA) ⇌ 3-Oxotetradecanoyl-CoA + Coenzyme A | cytosol | 2.3.1.16 | EC23916_RS03600 or WP_000438725.1 or WP_000531952.1 or EC23916_RS23905 or EC23916_RS29445 | -
ACACT7r: acetyl-CoA C-acyltransferase (tetradecanoyl-CoA) (r) | Acetyl-CoA + Tetradecanoyl-CoA (n-C14:0CoA) ⇌ 3-oxopalmitoyl-CoA(4-) + Coenzyme A | cytosol | 2.3.1.16 | EC23916_RS03600 or WP_000438725.1 or EC23916_RS23905 or EC23916_RS29445 or WP_000531952.1 | -
ACAH: O-Acylcarnitine acylhydrolase | Water + O-Acylcarnitine ⇌ R total + L-Carnitine + proton | cytosol | - | EC23916_RS23515 or WP_000815435.1 | -
CRNCBCT: crotonobetainyl-CoA: carnitine CoA transferase | L-Carnitine + crotonobetainyl-CoA ⇌ L-Carnitinyl-CoA + crotonobetaine | cytosol | 2.8.3.21 | EC23916_RS21830 | -
BBTCOAOX: Butyrobetainyl-CoA conversion to crotonobetainyl-CoA | gamma-butyrobetainyl-CoA + Nicotinamide adenine dinucleotide ⇌ crotonobetainyl-CoA + proton + Nicotinamide adenine dinucleotide - reduced | cytosol | - | - | -
CE4843HYDc: Acylcoa Hydrolase, Cis, Cis-11, 14-Eicosadienoyl Coenzyme A | cis,cis-11,14-eicosadienoyl-CoA + Water → Coenzyme A + Cis,Cis-11,14-Eicosadienoic Acid + proton | cytosol | - | EC23916_RS07190 or EC23916_RS03145 | -
DCOAH: (13Z,16Z)-Docosadi-13,16-enoyl-CoA hydrolase | (13Z,16Z)-Docosadi-13,16-enoyl-CoA + Water ⇌ Coenzyme A + 13,16-Docosadienoic acid + 2 proton | cytosol | - | EC23916_RS03145 or EC23916_RS07190 | -
FA80ACPHi: fatty-acyl-ACP hydrolase | Water + Octanoyl-ACP (n-C8:0ACP) → acyl carrier protein + proton + octanoate (n-C8:0) | cytosol | 3.1.2.21 | EC23916_RS07190 or EC23916_RS03145 | -
ACOATA: Acetyl Coenzyme A Acp Transacylase | acyl carrier protein + Acetyl-CoA ⇌ Acetyl-ACP + Coenzyme A | cytosol | 2.3.1.38 | EC23916_RS01080 and EC23916_RS01100 | -
FAACPH: fatty-acyl-ACP hydrolase | Decanoyl-ACP (n-C10:0ACP) + Water ⇌ acyl carrier protein + caprate + proton | cytosol | - | EC23916_RS03145 or EC23916_RS07190 | -
MCOATA: Malonyl Coenzyme A-Acp Transacylase | acyl carrier protein + Malonyl-CoA ⇌ Coenzyme A + Malonyl-[acyl-carrier protein] | cytosol | 2.3.1.85 | EC23916_RS01095 | -
HACLCOAOR: (3S)-3-Hydroxyacyl-CoA:NAD+ oxidoreductase | (S)-3-Hydroxyacyl-CoA + Nicotinamide adenine dinucleotide ⇌ 3-Oxoacyl-CoA + proton + Nicotinamide adenine dinucleotide - reduced | cytosol | - | EC23916_RS29450 or EC23916_RS23910 | -
HMR_0366: Palmitoyl Coenzyme A Hydrolase | clupanodonyl CoA + Water → clupanodonic acid + Coenzyme A + proton | cytosol | 3.1.2.2 | EC23916_RS07190 or EC23916_RS03145 | -
HMR_0382: Palmitoyl Coenzyme A Hydrolase | 11Z,14Z,17Z-Eicosatrienoyl Coenzyme A + Water → 11,14,17-Eicosatrienoic acid + Coenzyme A + proton | cytosol | 3.1.2.2 | EC23916_RS07190 or EC23916_RS03145 | -
HMR_0414: Palmitoyl Coenzyme A Hydrolase | adrenyl coenzyme A + Water → adrenic acid + Coenzyme A + proton | cytosol | 3.1.2.2 | EC23916_RS07190 or EC23916_RS03145 | -
PCOAAT: Palmitoyl-CoA:retinol O-acyltransferase | O2 + Palmitoyl-CoA (n-C16:0CoA) + All-trans-Retinol → Retinyl Palmitate + Coenzyme A + Water | cytosol | - | WP_000086723.1 or EC23916_RS03980 | -
r0641: (5-Glutamyl)-Peptide:Amino-Acid 5-Glutamyltransferase Arachidonic Acid Metabolism | Water + leukotriene C4(2-) ⇌ L-glutamate + Leukotriene D4 | cytosol | 3.4.19.14 | WP_000513775.1 | -